AGORA2 Escherichia coli 88 1467: Unassigned
Organism: Escherichia coli 88 1467
5 reactions and 8 genes.

1. Propanoate:CoA ligase (AMP-forming) irreversible (r0318i)
   ATP + H+ + Propionate -> Propinol adenylate + Diphosphate  (cytosol)
   Genes: WP_000078217.1 or BD99_RS01455

2. Propinol Adenylate:Coa Ligase (AMP-Forming) Ec:6.2.1.17 Ec:6.2.1.1 (r0220)
   Propinol adenylate + CoA <-> AMP + H+ + Propanoyl-CoA  (cytosol)
   Genes: BD99_RS01455 or WP_000078217.1

3. ATP:(R)-Glycerate 3-Phosphotransferase Ec:2.7.1.31 (r0339)
   ATP + D-glycerate -> 3-Phospho-D-glycerate + ADP + H+  (cytosol)
   Genes: (WP_001301934.1 or WP_000706350.1 or BD99_RS21190) or (BD99_RS09600 or BD99_RS14245)

4. Isocitrate:NADP+ Oxidoreductase (Decarboxylating) Ec:1.1.1.42 (r0422)
   Isocitrate + NADP+ <-> oxalatosuccinate(3-) + H+ + NADPH  (cytosol)
   Genes: BD99_RS17055

5. Oxalosuccinate:NADP+ Oxidoreductase (Decarboxylating) Ec:1.1.1.42 (r0082)
   oxalatosuccinate(3-) + H+ -> 2-Oxoglutarate + CO2  (cytosol)
   Genes: BD99_RS17055